One subsystem of AGORA2 Escherichia coli KTE93, a genome-scale metabolic model of Escherichia coli KTE93, version 2.01: 45 reactions and 72 genes.

1. 1-Pyrroline-4-hydroxy-2-carboxylate aminohydrolase (decyclizing), EC 3.5.4.22
   1-Pyrroline-4-hydroxy-2-carboxylate + H2O + H+ ⇌ 2,5-Dioxopentanoate + Ammonium  (cytosol)
   Genes: A1WE_RS20580
   MetaNetX MNXR93752

2. 5-deoxyadenosine nuclosidase
   5-Deoxyadenosine + H2O → 5-deoxyribose + Adenine  (cytosol)

3. Trans-aconitate methyltransferase, EC 2.1.1.144
   trans-Aconitate + S-Adenosyl-L-methionine → E-3-carboxy-2-pentenedioate 6-methyl ester + S-Adenosyl-L-homocysteine  (cytosol)
   Genes: WP_001286543.1 or A1WE_RS14710
   MetaNetX MNXR441

4. S-Adenosyl-L-methionine:[myelin-basic-protein]-arginine N-omega methyltransferase
   S-Adenosyl-L-methionine + [Myeline basic protein] L-arginine ⇌ S-Adenosyl-L-homocysteine + H+ + [Myeline basic protein] N(omega)-methyl-L-arginine  (cytosol)
   Genes: WP_000096035.1

5. acetylornithine transaminase, EC 2.6.1.11
   N(2)-acetyl-L-ornithine + 2-Oxoglutarate ⇌ 2-acetamido-5-oxopentanoate + L-glutamate  (cytosol)
   Genes: 1182696.3.4503_7.peg
   MetaNetX MNXR30610

6. glutamate 5-kinase, EC 2.7.2.11
   ATP + L-glutamate → ADP + L-Glutamate 5-phosphate  (cytosol)
   Genes: 1182696.3.428.peg
   MetaNetX MNXR32778

7. Glutamate-5-semialdehyde dehydrogenase, reversible, EC 1.2.1.41
   L-Glutamate 5-phosphate + H+ + NADPH ⇌ L-Glutamate 5-semialdehyde + NADP+ + phosphate  (cytosol)
   Genes: 1182696.3.429.peg
   MetaNetX MNXR2454

8. ornithine transacetylase, EC 2.3.1.35
   N(2)-acetyl-L-ornithine + L-glutamate ⇌ N-acetyl-L-glutamate(2-) + Ornithine  (cytosol)
   Genes: 1182696.3.4502_17.peg
   MetaNetX MNXR32051

9. acetylglutamate kinase, EC 2.7.2.8
   N-acetyl-L-glutamate(2-) + ATP → N-acetyl-L-gamma-glutamyl phosphate(3-) + ADP  (cytosol)
   Genes: (WP_001350264.1 or A1WE_RS01890) or (WP_001350264.1 or A1WE_RS01890)
   MetaNetX MNXR382

10. L-Arginine:glycine amidinotransferase
   4-Aminobutanoate + L-arginine ⇌ 4-Guanidinobutanoate + Ornithine  (cytosol)
   Genes: A1WE_RS10000 or A1WE_RS17525 or A1WE_RS22430 or A1WE_RS01950

11. 4-Guanidinobutanoate amidinohydrolase
   4-Guanidinobutanoate + H2O ⇌ 4-Aminobutanoate + Urea  (cytosol)
   Genes: A1WE_RS20865 or WP_001350211.1

12. Adenosylmethionine Decarboxylase, EC 4.1.1.50
   S-Adenosyl-L-methionine + H+ → S-Adenosylmethioninamine + CO2  (cytosol)
   Genes: A1WE_RS21870
   Rhea 15984; KEGG R00178; MetaNetX MNXR95455

13. allophanate hydrolase, EC 3.5.1.54
   Allophanate + H2O + 3 H+ → 2 CO2 + 2 Ammonium  (cytosol)
   Genes: A1WE_RS18035 and A1WE_RS18040
   MetaNetX MNXR81667

14. amidase, EC 3.5.1.4
   4-Guanidinobutanamide + H2O → 4-Guanidinobutanoate + Ammonium  (cytosol)
   Genes: A1WE_RS21265
   MetaNetX MNXR81677

15. amidase, EC 3.5.1.4
   H2O + 2-Phenylacetamide → Ammonium + phenylacetate  (cytosol)
   Genes: A1WE_RS21265
   MetaNetX MNXR81678

16. amidase, EC 3.5.1.4
   Acetamide + H2O → Acetate + Ammonium  (cytosol)
   Genes: A1WE_RS21265
   MetaNetX MNXR81680

17. amidase, EC 3.5.1.4
   Acrylamide + H2O → acrylate + Ammonium  (cytosol)
   Genes: A1WE_RS21265
   MetaNetX MNXR81681

18. Arginine deiminase, EC 3.5.3.6
   L-arginine + H2O → L-citrulline + Ammonium  (cytosol)
   Genes: (WP_001346533.1 or A1WE_RS00305) or (A1WE_RS00305 or WP_001346533.1)
   MetaNetX MNXR81722

19. arginine decarboxylase, EC 4.1.1.19
   L-arginine + H+ → agmatinium(2+) + CO2  (cytosol)
   Genes: A1WE_RS00965 or A1WE_RS07590 or (WP_001295380.1 or WP_024196578.1)
   MetaNetX MNXR778

20. agmatinase, EC 3.5.3.11
   agmatinium(2+) + H2O → Putrescine + Urea  (cytosol)
   Genes: A1WE_RS07600 or WP_000105562.1
   MetaNetX MNXR558

21. Spermidine:putrescine 4-aminobutyltransferase
   Putrescine + Spermidine ⇌ trimethylenediaminium + Homospermidine  (cytosol)
   Genes: WP_000197201.1 or A1WE_RS02010

22. Putrescine:putrescine 4-aminobutyltransferase (ammonia-forming)
   2 Putrescine ⇌ Homospermidine + Ammonium  (cytosol)
   Genes: WP_000197201.1 or A1WE_RS02010

23. Putrescine Transaminase, EC 2.6.1.29
   2-Oxoglutarate + Putrescine → 4-Aminobutanal + L-glutamate  (cytosol)
   Genes: WP_001297164.1 or A1WE_RS06370
   MetaNetX MNXR32288

24. Arginine racemase
   L-arginine ⇌ D-arginine  (cytosol)
   Genes: A1WE_RS02455 or A1WE_RS10460

25. Arginine succinyltransferase, EC 2.3.1.109
   L-arginine + Succinyl-CoA → CoA + H+ + N2-Succinyl-L-arginine  (cytosol)
   Genes: WP_000989438.1 or A1WE_RS13740
   MetaNetX MNXR879

26. Succinylarginine dihydrolase, EC 2.6.1.69
   2 H2O + 2 H+ + N2-Succinyl-L-arginine → CO2 + 2 Ammonium + N2-Succinyl-L-ornithine  (cytosol)
   Genes: (A1WE_RS13750 or WP_000994961.1) or (WP_001346533.1 or A1WE_RS00305)
   MetaNetX MNXR84149

27. Succinylornithine transaminase, EC 2.6.1.81
   2-Oxoglutarate + N2-Succinyl-L-ornithine → L-glutamate + N2-Succinyl-L-glutamate 5-semialdehyde  (cytosol)
   Genes: A1WE_RS13735
   MetaNetX MNXR32423

28. Succinylglutamic semialdehyde dehydrogenase, EC 1.2.1.71
   H2O + NAD+ + N2-Succinyl-L-glutamate 5-semialdehyde → 2 H+ + NADH + N2-Succinyl-L-glutamate  (cytosol)
   Genes: A1WE_RS13745
   MetaNetX MNXR4831

29. Succinylglutamate desuccinylase, EC 3.5.1.96
   H2O + N2-Succinyl-L-glutamate → L-glutamate + Succinate  (cytosol)
   Genes: (WP_000368525.1 or A1WE_RS13755) or (WP_000368525.1 or A1WE_RS13755)
   MetaNetX MNXR32394

30. Carbamate kinase, EC 2.7.2.2
   ATP + CO2 + Ammonium ⇌ ADP + Carbamoyl phosphate + 2 H+  (cytosol)
   Genes: WP_000240545.1 or WP_000037984.1 or A1WE_RS00310 or WP_000855373.1 or A1WE_RS02585 or WP_000428627.1 or A1WE_RS20065 or WP_000661659.1 or A1WE_RS20920
   MetaNetX MNXR81878

31. N-acetylornithine carbamoyltransferase, EC 2.1.3.9
   N(2)-acetyl-L-ornithine + Carbamoyl phosphate → N-Acetyl-L-citrulline + phosphate  (cytosol)
   Genes: A1WE_RS02610 or WP_000087284.1 or WP_000098601.1 or A1WE_RS09995 or A1WE_RS07610 or WP_001088083.1
   MetaNetX MNXR8742

32. Creatinine iminohydrolase
   creatinine + H2O + H+ ⇌ N-Methylhydantoin + Ammonium  (cytosol)
   Genes: A1WE_RS15575 or WP_001176294.1

33. L-Erythro-4-Hydroxyglutamate:2-Oxoglutarate Aminotransferase, EC 2.6.1.1
   2-Oxoglutarate + erythro-4-hydroxy-L-glutamate(1-) → 4-hydroxy-2-oxoglutarate(2-) + L-glutamate  (cytosol)
   Genes: WP_000462681.1 or A1WE_RS16805
   MetaNetX MNXR33771

34. 2-dehydro-3-deoxy-phosphogluconate aldolase, EC 4.1.2.14
   4-hydroxy-2-oxoglutarate(2-) ⇌ glyoxylate + Pyruvate  (cytosol)
   Genes: (A1WE_RS13270 and A1WE_RS13270) or A1WE_RS13270
   MetaNetX MNXR1487

35. gamma-glutamyl-gamma aminobutyric acid dehydrogenase, EC 1.2.1.-
   gamma-glutamyl-gamma-butyraldehyde + H2O + NADP+ ⇌ gamma-glutamyl-gamma aminobutyric acid + 2 H+ + NADPH  (cytosol)
   Genes: A1WE_RS04600 or WP_001289178.1 or WP_000799949.1
   MetaNetX MNXR2598

36. Gamma-glutamyl-gamma aminobutyric acid dehydrogenase, NAD, EC 1.2.1.-
   gamma-glutamyl-gamma-butyraldehyde + H2O + NAD+ ⇌ gamma-glutamyl-gamma aminobutyric acid + 2 H+ + NADH  (cytosol)
   Genes: WP_000799949.1 or A1WE_RS04600 or WP_001289178.1
   MetaNetX MNXR85589

37. methylthioadenosine nucleosidase, EC 3.2.2.16
   5-Methylthioadenosine + H2O → 5-Methylthio-D-ribose + Adenine  (cytosol)
   Genes: A1WE_RS21675 and A1WE_RS21675
   MetaNetX MNXR3638

38. L-ProlineNADP+ 5-oxidoreductase, EC 1.5.1.2
   NADP+ + L-proline ⇌ 1-Pyrroline-5-carboxylate + 2 H+ + NADPH  (cytosol)
   Genes: WP_001298540.1 or A1WE_RS20715
   MetaNetX MNXR7299

39. L-ProlineNAD+ 5-Oxidoreductase, EC 1.5.1.2, 1.5.99.8
   NAD+ + L-proline → 1-Pyrroline-5-carboxylate + 2 H+ + NADH  (cytosol)
   Genes: A1WE_RS20715 or WP_001298540.1
   Rhea 14108; KEGG R01248; MetaNetX MNXR102303

40. Proline Dehydrogenase, EC 1.5.-.-, 1.5.99.8
   FAD + L-proline → 1-Pyrroline-5-carboxylate + FADH2 + H+  (cytosol)
   Genes: A1WE_RS16455
   KEGG R10507; MetaNetX MNXR103187

41. Proline dehydrogenase (trans-4-Hydroxy-L-proline), EC 1.5.99.8
   trans-4-hydroxy-L-proline + FAD ⇌ L-1-Pyrroline-3-hydroxy-5-carboxylate + FADH2 + H+  (cytosol)
   Genes: A1WE_RS16455
   MetaNetX MNXR85051

42. Glutathionylspermidine amidase, EC 3.5.1.78
   Glutathionylspermidine + H2O → Reduced glutathione + Spermidine  (cytosol)
   Genes: A1WE_RS06835
   MetaNetX MNXR2822

43. Glutathionylspermidine synthetase, EC 6.3.1.8
   ATP + Reduced glutathione + Spermidine → ADP + Glutathionylspermidine + H+ + phosphate  (cytosol)
   Genes: A1WE_RS06835
   MetaNetX MNXR2823

44. Spermidine acetyltransferase, EC 2.3.1.57
   Acetyl-CoA + Spermidine → N(1)-acetylspermidinium(2+) + CoA + H+  (cytosol)
   Genes: WP_001567161.1 or A1WE_RS14545
   MetaNetX MNXR104491

45. Spermidine acetyltransferase (N8), EC 2.3.1.57, 2.6.1.29
   Acetyl-CoA + Spermidine → CoA + H+ + N(8)-acetylspermidinium(2+)  (cytosol)
   Genes: A1WE_RS14545 or WP_001567161.1
   MetaNetX MNXR104492

Subsystem: Arginine and proline metabolism